Lactobacillus plantarum strain Lp90 (Tjmoutinho/Lactobacillus): Galactose metabolism
Organism: Lactiplantibacillus plantarum
16 reactions and 21 genes.
The model file names no subsystems; reactions are grouped by the subsystem or pathway that their identifiers have in BiGG, VMH, KEGG or MetaCyc, so a group may be only a fragment of its pathway.

1. UDPglucose 4-epimerase, EC 5.1.3.2
   UDP-glucose <-> UDP-galactose  (cytosol)
   Genes: 1590_._142_._peg_._1133 or 1590_._142_._peg_._1928 or 1590_._142_._peg_._3077 or 1590_._142_._peg_._579

2. UDP-D-galactopyranose furanomutase, EC 5.4.99.9
   UDP-galactose <-> UDP-D-galacto-1,4-furanose  (cytosol)
   Genes: 1590_._142_._peg_._1155

3. UTP:alpha-D-galactose-1-phosphate uridylyltransferase, EC 2.7.7.10
   UTP + D-Galactose 1-phosphate <-> PPi + UDP-galactose  (cytosol)
   Genes: 1590_._142_._peg_._1631 or 1590_._142_._peg_._3076

4. D-Galactose 6-phosphate ketol-isomerase, EC 5.3.1.26
   6-Phospho-D-galactose <-> D-Tagatose 6-phosphate  (cytosol)
   Genes: 1590_._142_._peg_._3136

5. UTP:D-Tagatose 6-phosphate 1-phosphotransferase, EC 2.7.1.11
   UTP + D-Tagatose 6-phosphate <-> UDP + H+ + D-Tagatose 1,6-biphosphate  (cytosol)
   Genes: 1590_._142_._peg_._1245 or 1590_._142_._peg_._932

6. CTP:D-Tagatose 6-phosphate 1-phosphotransferase, EC 2.7.1.11
   CTP + D-Tagatose 6-phosphate <-> H+ + CDP + D-Tagatose 1,6-biphosphate  (cytosol)
   Genes: 1590_._142_._peg_._1245 or 1590_._142_._peg_._932

7. ATP:D-tagatose-6-phosphate 1-phosphotransferase, EC 2.7.1.11, 2.7.1.144, 2.7.1.56
   ATP + D-Tagatose 6-phosphate <-> ADP + H+ + D-Tagatose 1,6-biphosphate  (cytosol)
   Genes: 1590_._142_._peg_._1919 or 1590_._142_._peg_._1747 or (1590_._142_._peg_._1245 or 1590_._142_._peg_._932) or 1590_._142_._peg_._3078

8. ITP:D-Tagatose 6-phosphate 1-phosphotransferase, EC 2.7.1.11
   ITP + D-Tagatose 6-phosphate <-> H+ + IDP + D-Tagatose 1,6-biphosphate  (cytosol)
   Genes: 1590_._142_._peg_._1245 or 1590_._142_._peg_._932

9. Galactitol-1-phosphate:NAD oxidoreductase, EC 1.1.1.-, 1.1.1.251
   NAD + Galactitol 1-phosphate <-> NADH + H+ + D-Tagatose 6-phosphate  (cytosol)
   Genes: 1590_._142_._peg_._3128 or 1590_._142_._peg_._3128

10. a-galactosidase (stachyose), EC 3.2.1.22
   H2O + Stachyose -> Galactose + Melitose  (cytosol)
   Genes: 1590_._142_._peg_._3081

11. melibiose galactohydrolase, EC 3.2.1.22
   H2O + Melibiose <-> D-Glucose + Galactose  (cytosol)
   Genes: 1590_._142_._peg_._3081

12. ATP:D-galactose 1-phosphotransferase, EC 2.7.1.6
   ATP + Galactose <-> ADP + H+ + D-Galactose 1-phosphate  (cytosol)
   Genes: 1590_._142_._peg_._3078

13. Raffinose galactohydrolase, EC 3.2.1.22
   H2O + Melitose -> Sucrose + Galactose  (cytosol)
   Genes: 1590_._142_._peg_._3081

14. sucrose glucohydrolase, EC 3.2.1.10, 3.2.1.20, 3.2.1.48
   H2O + Sucrose -> D-Glucose + D-Fructose  (cytosol)
   Genes: (1590_._142_._peg_._169 or 1590_._142_._peg_._183 or 1590_._142_._peg_._186 or 1590_._142_._peg_._3196) or 1590_._142_._peg_._3200

15. 2-dehydro-3-deoxy-D-galactonate-6-phosphate D-glyceraldehyde-3-phosphate-lyase (pyruvate-forming), EC 4.1.2.21, 4.1.2.55
   2-Dehydro-3-deoxy-D-galactonate 6-phosphate <-> Pyruvate + Glyceraldehyde3-phosphate  (cytosol)
   Genes: 1590_._142_._peg_._2952

16. rxn03838, EC 3.2.1.22
   H2O + Manninotriose -> Galactose + Melibiose  (cytosol)
   Genes: 1590_._142_._peg_._3081